AGORA2 Blautia producta DSM 2950: Galactose metabolism
Organism: Blautia producta DSM 2950
6 reactions and 21 genes.

1. Galactitol-1-phosphate dehydrogenase (GLTPD), EC 1.1.1.251
   Galactitol 1-phosphate + Nicotinamide adenine dinucleotide ⇌ proton + Nicotinamide adenine dinucleotide - reduced + D-Tagatose 6-phosphate  (cytosol)
   Genes: g.29565.CDS.5212
   MetaNetX MNXR2713

2. b-galactosidase (LACZ), EC 3.2.1.23
   Water + Lactose → D-Galactose + D-glucose  (cytosol)
   Genes: g.29565.CDS.107 or g.29565.CDS.2841 or g.29565.CDS.2459 or g.29565.CDS.1515 or g.29565.CDS.1644 or g.29565.CDS.4657 or g.29565.CDS.1875 or g.29565.CDS.2536 or g.29565.CDS.2622 or g.29565.CDS.3372 or g.29565.CDS.4519 or g.29565.CDS.5641 or g.29565.CDS.5544 or g.29565.CDS.4159
   MetaNetX MNXR93705

3. Galactokinase (GALK), EC 2.7.1.6
   ATP + D-Galactose → ADP + D-galactopyranose 1-phosphate + proton  (cytosol)
   Genes: g.29565.CDS.4799 or g.29565.CDS.3399 or g.29565.CDS.4771
   MetaNetX MNXR32659

4. Galactose-1-Phosphate Uridylyltransferase (GALT), EC 2.7.7.10, 2.7.7.64
   D-galactopyranose 1-phosphate + proton + UTP ⇌ Diphosphate + UDP-D-galactose(2-)  (cytosol)
   Genes: g.29565.CDS.3933
   Rhea 14212; KEGG R00502; MetaNetX MNXR100014

5. UDPglucose 4-Epimerase (UDPG4E), EC 5.1.3.2
   UDPglucose ⇌ UDP-D-galactose(2-)  (cytosol)
   Genes: g.29565.CDS.1028 or g.29565.CDS.303
   KEGG R00291; MetaNetX MNXR105057

6. UDPglucose-Hexose-1-Phosphate Uridylyltransferase (UGLT), EC 2.7.7.12
   D-galactopyranose 1-phosphate + UDPglucose ⇌ D-Glucose 1-phosphate + UDP-D-galactose(2-)  (cytosol)
   KEGG R00955; MetaNetX MNXR105090